A KEGG organism pathway
Organism: Pseudomonas fluorescens Pf0-1 (Prokaryotes > Bacteria > other Gammaproteobacteria > Pseudomonas)
The steps and any description are KEGG's general ones. This genome's genes are matched to them by orthology.

## Interactions and regulation (reference wiring, genes placed by orthology)
- Key: -> activation, -| inhibition, => induced expression, =| repressed expression, --- binding, -+- dissociation, ..> indirect effect, -/- lost interaction, ... state change.
- Orthophosphate is linked to phoR (relation type not given)
- phoR -> phoB (phosphorylation)
- Magnesium cation is linked to phoQ (relation type not given)
- phoQ -> phoP (phosphorylation)
- Polymyxin B is linked to phoQ (relation type not given)
- Potassium cation is linked to Pfl01_0261 [envZ] (relation type not given)
- Pfl01_0261 [envZ] -> Pfl01_0260 [ompR] (phosphorylation)
- Pfl01_4244 [rstB] -> Pfl01_4245 [rstA] (phosphorylation)
- creC -> creB (phosphorylation)
- Pfl01_1483 [cpxR] => Pfl01_1365 [degP]
- D-Glucose is linked to rcsC/Pfl01_3040 [rcsC] (relation type not given)
- csrA/Pfl01_4104 [csrA]/Pfl01_1912 [csrA] => gacS
- gacS -> Pfl01_3067 [uvrY] (phosphorylation)
- Copper is linked to irlS group (irlS, Pfl01_0203 [cusS], Pfl01_3380 [cusS], Pfl01_4664 [cusS], Pfl01_3856 [cusS]) (relation type not given)
- irlS group -> csrR group (csrR, cusR, Pfl01_0202 [cusR], Pfl01_4663 [cusR], Pfl01_3379 [cusR]) (phosphorylation)
- csrR group => cusB; cusA
- Pfl01_1864 [evgS]/Pfl01_3975 [evgS] -> bvgA/Pfl01_1863 [evgA]/Pfl01_3974 [evgA] (phosphorylation)
- L-Noradrenaline/L-Adrenaline -> Pfl01_3355 [qseC]/Pfl01_3934 [qseC]
- Pfl01_3355 [qseC]/Pfl01_3934 [qseC] -> Pfl01_3354 [qseB]/Pfl01_3935 [qseB] (phosphorylation)
- Pfl01_3354 [qseB]/Pfl01_3935 [qseB] => fliC; fliA; Pfl01_0512 [motA]/Pfl01_1568 [motA]
- Potassium cation -> kdpD
- kdpD -> kdpE (phosphorylation)
- kdpE => kdpA; kdpB; kdpC
- Pfl01_1355 [tctE] -> Pfl01_1354 [tctD] (phosphorylation)
- Pfl01_1354 [tctD] => Pfl01_1351 [tctA]; Pfl01_1352 [tctB]; Pfl01_1353 [tctC]
- Pfl01_0637 [pprA] -> Pfl01_0640 [pprB] (phosphorylation)
- Pfl01_0640 [pprB] => Pfl01_3668 [cupE] group (Pfl01_3668 [cupE], Pfl01_3671 [cupE], Pfl01_3672 [cupE], Pfl01_3673 [cupE], Pfl01_3674 [cupE], Pfl01_3670 [fimC], Pfl01_3669 [fimD], Pfl01_3044 [fimD]); Pfl01_0650 [flp]; Pfl01_0649 [cpaB] group (Pfl01_0649 [cpaB], Pfl01_0648 [cpaC], Pfl01_0647 [cpaE], Pfl01_0646 [cpaF], Pfl01_0645 [tadB], Pfl01_0644 [tadC], Pfl01_0643 [tadD], Pfl01_0636 [tadG])
- Nitrogen is linked to Pfl01_0340 [glnL] (relation type not given)
- Pfl01_0340 [glnL] -> Pfl01_0339 [glnG] (phosphorylation)
- Pfl01_0339 [glnG] => Pfl01_2057 [glnA] group (Pfl01_2057 [glnA], Pfl01_0344 [glnA], Pfl01_2122 [glnA], Pfl01_2143 [glnA], Pfl01_2828 [glnA], Pfl01_4259 [glnA], Pfl01_5407 [glnA], Pfl01_5408 [glnA])
- Succinate/(S)-Malate/L-Aspartate is linked to dctB/Pfl01_0288 [dctB] (relation type not given)
- dctB/Pfl01_0288 [dctB] -> dctD/Pfl01_0287 [dctD] (phosphorylation)
- dctD/Pfl01_0287 [dctD] => dctA/Pfl01_2773 [dctA]
- Pfl01_4839 [pilS] -> the complex of Pfl01_4840 [pilR] + rpoN (phosphorylation)
- the complex of Pfl01_4840 [pilR] + rpoN => pilA
- Pfl01_0047 [kinB] -> Pfl01_0046 [algB] (phosphorylation)
- Pfl01_0046 [algB] => algD
- L-Noradrenaline/L-Adrenaline is linked to Pfl01_3355 [qseC]/Pfl01_3934 [qseC] (relation type not given)
- the complex of pilJ + Pfl01_5304 [chpA] + pilI -> pilG; pilH (phosphorylation)
- the complex of Pfl01_1566 [cheA] + trg group (trg, Pfl01_1833 [aer], Pfl01_4658 [aer], Pfl01_0657 [mcp], Pfl01_0450 [mcp], Pfl01_2100 [mcp], Pfl01_2554 [mcp], Pfl01_3326 [mcp], Pfl01_4766 [mcp], Pfl01_0728 [mcp], Pfl01_4833 [mcp], Pfl01_3768 [mcp], Pfl01_1630 [mcp], Pfl01_4715 [mcp], Pfl01_0789 [mcp], Pfl01_4317 [mcp], Pfl01_3770 [mcp], Pfl01_4382 [mcp], Pfl01_5515 [mcp], Pfl01_0124 [mcp], Pfl01_0378 [mcp], Pfl01_0354 [mcp], Pfl01_0447 [mcp], Pfl01_2601 [mcp], Pfl01_2907 [mcp], Pfl01_4343 [mcp], Pfl01_4431 [mcp], Pfl01_4308 [mcp], Pfl01_1418 [mcp], Pfl01_4266 [mcp]) + Pfl01_1572 [cheW]/Pfl01_1571 [cheW] -> Pfl01_1564 [cheY]; Pfl01_2648 [cheB]/Pfl01_1567 [cheB]; cheV/Pfl01_4654 [cheV]/Pfl01_3954 [cheV] (phosphorylation)
- Pfl01_2648 [cheB]/Pfl01_1567 [cheB] -| trg group (demethylation)
- cheR/Pfl01_2647 [cheR] -> trg group (methylation)
- Colistin (INN)/Polymyxin B (INN) is linked to Pfl01_3390 [parS] (relation type not given)
- Pfl01_3390 [parS] -> mtrA/Pfl01_3391 [parR] (phosphorylation)
- mtrA/Pfl01_3391 [parR] =| Pfl01_4419 [oprD]/Pfl01_2708 [oprD]
- the complex of Pfl01_1052 [wspA] + Pfl01_1053 [wspB]/Pfl01_1055 [wspD] + Pfl01_1056 [wspE] -> Pfl01_1058 [wspR]; Pfl01_1057 [wspF] (phosphorylation)
- Pfl01_1057 [wspF] -| Pfl01_1052 [wspA] (demethylation)
- Pfl01_1058 [wspR] is linked to 3',5'-Cyclic diGMP (relation type not given)
- Fe-enterobactin is linked to Pfl01_4220 [pfeS] (relation type not given)
- Pfl01_4220 [pfeS] -> Pfl01_4221 [pfeR] (phosphorylation)
- Pfl01_1054 [wspC] -> Pfl01_1052 [wspA] (methylation)
- Pfl01_5488 [algR] => algD
- Oxygen is linked to Pfl01_2458 [fixL] (relation type not given)
- adnA => Pfl01_1533 [flrB]
- Pfl01_1533 [flrB] -> Pfl01_1534 [flrC] (phosphorylation)
- rpoN => Pfl01_1533 [flrB]
- rpoN => dctB
- dctB -> dctD (phosphorylation)
- dctD => Pfl01_1917 [aspQ]; gltL; gltK; gltJ; gltI
- L-Glutamate is linked to dctB (relation type not given)
- Pfl01_0820 [regB] -> Pfl01_0821 [regA] (phosphorylation)
- Pfl01_0821 [regA] => Pfl01_3552 [CYC]/Pfl01_4480 [CYC]; petA; petB; petC; Pfl01_2512 [ccoN]/Pfl01_1823 [ccoN]/Pfl01_1827 [ccoN]; Pfl01_1822 [ccoO]/Pfl01_1826 [ccoO]; Pfl01_1825 [ccoQ]/Pfl01_1821 [ccoQ]; Pfl01_1820 [ccoP]/Pfl01_1824 [ccoP]; Pfl01_3386 [cydA]/Pfl01_4893 [cydA]; Pfl01_3385 [cydB]/Pfl01_4892 [cydB]
- Pfl01_3979 [sagS] -> Pfl01_1543 [hptB] (phosphorylation)
- Pfl01_1543 [hptB] -> Pfl01_1542 [hsbR] (phosphorylation)
- Pfl01_1542 [hsbR] -| Pfl01_1541 [hsbA] (phosphorylation)
- Pfl01_1541 [hsbA] -| flgM
- flgM -| fliA
- Pfl01_4211 [two-component system, sensor histidine kinase] -> Pfl01_1543 [hptB] (phosphorylation)

## Genes
- phoR (Pfl01_5607): PAS/PAC sensor signal transduction histidine kinase [K07636; EC 2.7.13.3]
- phoB (Pfl01_5606): phosphate regulon two-component system, response regulator [K07657]
- Pfl01_3435: Putative alkaline phosphatase [K01113; EC 3.1.3.1]
- phoD (Pfl01_0796): putative exported alkaline phosphatase [K01113; EC 3.1.3.1]
- Pfl01_0461: conserved hypothetical protein [K01113; EC 3.1.3.1]
- pstS (Pfl01_5615): phosphate ABC transporter substrate-binding protein, PhoT family [K02040]
- Pfl01_3650: phosphate ABC transporter substrate-binding protein, PhoT family [K02040]
- phoQ (Pfl01_4239): two-component system sensor kinase PhoQ [K07637; EC 2.7.13.3]
- phoP (Pfl01_4240): two-component system, transcriptional regulatory protein PhoP [K07660]
- Pfl01_0261: osmolarity-sensing histidine-kinase [K07638; EC 2.7.13.3]
- Pfl01_0260: DNA-binding response regulator [K07659]
- Pfl01_1483: putative two-component system, response regulatory protein [K07662]
- Pfl01_4244: putative two component system, sensor kinase [K07639; EC 2.7.13.3]
- Pfl01_4245: putative two-component system, response regulator protein [K07661]
- Pfl01_1365: putative exported heat-shock adaptation serine protease [K04771; EC 3.4.21.107]
- creC (Pfl01_5195): two-component system, sensor kinase [K07641; EC 2.7.13.3]
- creB (Pfl01_5196): two-component system, response regulator [K07663]
- Pfl01_2521: multidrug efflux system inner membrane protein [K07799]
- Pfl01_2522: multidrug efflux system transmembrane protein [K07788]
- Pfl01_2523: multidrug efflux system transmembrane protein [K07789]
- Pfl01_2841: putative aminotransferase [K07806; EC 2.6.1.87]
- Pfl01_0203: heavy metal sensor signal transduction histidine kinase [K07644; EC 2.7.13.3]
- Pfl01_3380: sensor kinase protein [K07644; EC 2.7.13.3]
- irlS (Pfl01_3625): putative two-component system, sensor kinase [K07644; EC 2.7.13.3]
- Pfl01_4664: putative two-component system, sensor kinase [K07644; EC 2.7.13.3]
- Pfl01_3856: putative two-component system, sensor kinase [K07644; EC 2.7.13.3]
- Pfl01_0202: heavy metal sensing two-component sytem,response regulator [K07665]
- Pfl01_4663: tw-component system, response regulator [K07665]
- csrR (Pfl01_3624): two-component system, response regulator [K07665]
- cusR (Pfl01_3855): response regulator in two-component regulatory system with CusS, regulation of copper resistance [K07665]
- Pfl01_3379: response regulatory protein [K07665]
- cusB (Pfl01_2395): heavy metal RND efflux membrane fusion protein, CzcB family [K07798]
- cusA (Pfl01_2396): heavy metal RND efflux transporter, CzcA family [K07787]
- Pfl01_3355: histidine kinase [K07645; EC 2.7.13.3]
- Pfl01_3934: putative two-component system sensor histidine kinase [K07645; EC 2.7.13.3]
- Pfl01_3354: response regulator protein [K07666]
- Pfl01_3935: two-component system response regulator [K07666]
- fliC (Pfl01_1527): flagellin [K02406]
- fliA (Pfl01_1563): RNA polymerase, sigma 28 subunit, SigD/FliA/WhiG [K02405]
- Pfl01_0512: chemotaxis MotA protein [K02556]
- Pfl01_1568: putative chemotaxis protein [K02556]
- kdpD (Pfl01_4030): osmosensitive K+ channel signal transduction histidine kinase [K07646; EC 2.7.13.3]
- kdpE (Pfl01_4029): two-component system, response regulator [K07667]
- kdpA (Pfl01_4033): potassium-transporting ATPase A chain [K01546]
- kdpB (Pfl01_4032): potassium-transporting ATPase B chain [K01547; EC 7.2.2.6]
- kdpC (Pfl01_4031): potassium-transporting ATPase C chain [K01548]
- Pfl01_1355: putative two-component system, sensor kinase [K07649; EC 2.7.13.3]
- Pfl01_1354: two component system, response regulator [K07774]
- Pfl01_1351: putative transport-related membrane protein [K07793]
- Pfl01_1352: putative transport-related membrane protein [K07794]
- Pfl01_1353: putative transport-related exported protein [K07795]
- Pfl01_0072: conserved hypothetical protein [K02259; EC 1.17.99.9]
- dnaA (Pfl01_0001): chromosomal replication initiator protein DnaA [K02313]
- Pfl01_1194: putative transmembrane acid tolerance protein [K14205; EC 2.3.2.3]
- Pfl01_3390: two component system, sensor kinase [K18072; EC 2.7.13.3]
- Pfl01_3391: two-component system, response regulator [K18073]
- mtrA (Pfl01_2734): putative two-component response regulator [K18073]
- Pfl01_4419: family S43 non-peptidase-like protein [K18093; EC 3.4.21.-]
- Pfl01_2708: putative outer membrane porin [K18093; EC 3.4.21.-]
- Pfl01_2034: conserved hypothetical protein [K18346]
- Pfl01_4220: putative two-component system sensor kinase [K19609; EC 2.7.13.3]
- Pfl01_4221: putative two-component response regulator [K19610]
- Pfl01_2357: putative citrate/sodium-family symporter [K11616]
- Pfl01_5488: positive alginate biosynthesis response regulatory protein [K08083]
- algD (Pfl01_0960): GDP-mannose 6-dehydrogenase [K00066; EC 1.1.1.132]
- rcsC (Pfl01_3038): sensor protein RcsC putative two-component system, sensor kinase [K07677; EC 2.7.13.3]
- Pfl01_3040: histidine kinase [K07677; EC 2.7.13.3]
- rcsB (Pfl01_3041): putative two-component system LuxR-family response regulator [K07687]
- gacS (Pfl01_4222): multi-sensor hybrid histidine kinase [K07678; EC 2.7.13.3]
- Pfl01_3067: two-component system, response regulator [K07689]
- Pfl01_4104: carbon storage regulator [K03563]
- csrA (Pfl01_4273): carbon storage regulator-like protein [K03563]
- Pfl01_1912: carbon storage regulator [K03563]
- Pfl01_1864: Hpt sensor hybrid histidine kinase / amino acid-binding domain sensor hybrid histidine kinase [K07679; EC 2.7.13.3]
- Pfl01_3975: multi-sensor hybrid histidine kinase [K07679; EC 2.7.13.3]
- Pfl01_1863: putative LuxR family Two Component Transcriptional Regulator [K07690]
- bvgA (Pfl01_4515): putative LuxR-family regulatory protein [K07690]
- Pfl01_3974: putative LuxR family response regulator [K07690]
- Pfl01_3723: putative beta-lactamase family protein [K01467; EC 3.5.2.6]
- Pfl01_0637: PAS/PAC sensor signal transduction histidine kinase [K27076; EC 2.7.13.3]
- Pfl01_0640: putative two-component system, response regulator [K27077]
- Pfl01_3668: putative lipoprotein [K27078]
- Pfl01_3671: putative exported protein [K27078]
- Pfl01_3672: putative exported protein [K27078]
- Pfl01_3673: putative exported protein [K27078]
- Pfl01_3674: putative exported protein [K27078]
- Pfl01_3670: putative fimbriae-assembly chaperone [K07346]
- Pfl01_3669: putative fimbriae-related protein [K07347]
- Pfl01_3044: putative fimbrial usher outer membrane protein [K07347]
- Pfl01_0650: putative Flp/Fap pilin component [K02651]
- Pfl01_0649: putative Flp pilus assembly protein [K02279]
- Pfl01_0648: putative Flp pilus assembly protein, secretin [K02280]
- Pfl01_0647: Putative Flp pilus assembly protein, ATPase CpaE [K02282]
- Pfl01_0646: putative Flp pilus assembly protein, ATPase CpaF [K02283; EC 7.4.2.8]
- Pfl01_0645: putative Flp pilus assembly protein TadB [K12510]
- Pfl01_0644: putative type II secretion system protein [K12511]
- Pfl01_0643: putative Flp pilus assembly protein TadD, contains TPR repeats [K27079]
- Pfl01_0636: putative exported protein [K27080]
- Pfl01_1099: uridylyltransferase [K00990; EC 2.7.7.59]
- Pfl01_0340: signal transduction histidine kinase, nitrogen specific, NtrB [K07708; EC 2.7.13.3]
- Pfl01_0339: nitrogen regulation protein NR(I) [K07712]
- Pfl01_2057: putative glutamine synthetase [K01915; EC 6.3.1.2]
- Pfl01_0344: glutamine synthetase [K01915; EC 6.3.1.2]
- Pfl01_2122: glutamate--putrescine ligase [K01915; EC 6.3.1.2]
- Pfl01_2143: glutamate--putrescine ligase [K01915; EC 6.3.1.2]
- Pfl01_2828: putative glutamine synthetase [K01915; EC 6.3.1.2]
- Pfl01_4259: putative glutamine synthetase [K01915; EC 6.3.1.2]
- Pfl01_5407: putative glutamine synthetase [K01915; EC 6.3.1.2]
- Pfl01_5408: glutamate--putrescine ligase [K01915; EC 6.3.1.2]
- Pfl01_4808: putative response regulator in two-component regulatory system [K07713]
- Pfl01_4768: short-chain fatty acid transporter [K02106]
- Pfl01_2868: putative acetyl-CoA acetyltransferase [K00626; EC 2.3.1.9]
- Pfl01_2074: putative acetyl-CoA transferase [K00626; EC 2.3.1.9]
- Pfl01_1739: putative acetyl CoA acetyltransferase [K00626; EC 2.3.1.9]
- Pfl01_0656: putative thiolase [K00626; EC 2.3.1.9]
- Pfl01_0288: histidine kinase [K10125; EC 2.7.13.3]
- dctB (Pfl01_4457): putative two-component system, sensor histidine kinase protein [K10125; EC 2.7.13.3]
- Pfl01_0287: putative sigma-54 interactive two-component system, response regulator [K10126]
- dctD (Pfl01_4458): putative two-component system, response regulator for C4-dicarboxylate transport [K10126]
- dctA (Pfl01_4878): aerobic C4-dicarboxylate transport protein [K11103]
- dctA (Pfl01_4236): aerobic C4-dicarboxylate transport protein [K11103]
- Pfl01_2773: putative sodium:dicarboxylate symporter protein [K11103]
- Pfl01_4839: putative two component sensor kinase [K02668; EC 2.7.13.3]
- Pfl01_4840: putative two-component system, response regulator [K02667]
- rpoN (Pfl01_0857): RNA polymerase, sigma 54 subunit, RpoN/SigL [K03092]
- pilA (Pfl01_4819): type IV pilus protein PilA [K02650]
- Pfl01_0047: putative two-component system, sensor kinase [K11383; EC 2.7.13.3]
- Pfl01_0046: alginate biosynthesis transcriptional regulatory protein [K11384]
- cheR (Pfl01_4252): chemotaxis protein methyltransferase [K00575; EC 2.1.1.80]
- Pfl01_2647: putative chemotaxis protein methyltransferase [K00575; EC 2.1.1.80]
- Pfl01_0657: putative methyl-accepting chemotaxis protein [K03406]
- Pfl01_0450: putative methyl-accepting chemotaxis protein [K03406]
- Pfl01_2100: putative methyl-accepting chemotaxis protein [K03406]
- Pfl01_2554: putative methyl-accepting chemotaxis receptor protein [K03406]
- Pfl01_3326: putative Methyl-accepting chemotaxis protein [K03406]
- Pfl01_4766: putative Methyl-accepting chemotaxis transducer protein [K03406]
- trg (Pfl01_4192): methyl-accepting chemotaxis protein III (mcp-iii) (ribose and galactose chemoreceptor protein) [K03406]
- Pfl01_0728: methyl-accepting chemotaxis protein II [K03406]
- Pfl01_4833: putative methyl-accepting chemotaxis protein [K03406]
- Pfl01_3768: putative methyl-accepting chemotaxis protein [K03406]
- Pfl01_1630: putative methyl-accepting chemotaxis protein [K03406]
- Pfl01_4715: putative methyl-accepting chemotaxis protein [K03406]
- Pfl01_0789: putative methyl-accepting chemotaxis protein [K03406]
- Pfl01_4317: putative methyl-accepting chemotaxis protein I [K03406]
- Pfl01_3770: putative methyl-accepting chemotaxis protein [K03406]
- Pfl01_4382: putative methyl-accepting chemotaxis protein [K03406]
- Pfl01_5515: putative methyl-accepting chemotaxis protein [K03406]
- Pfl01_0124: putative methyl-accepting chemotaxis protein [K03406]
- Pfl01_0378: putative methyl-accepting chemotaxis protein [K03406]
- Pfl01_0354: putative methyl-accepting chemotaxis protein [K03406]
- Pfl01_0447: putative methyl-accepting chemotaxis protein [K03406]
- Pfl01_2601: putative methyl-accepting chemotaxis protein [K03406]
- Pfl01_2907: putative methyl-accepting chemotaxis protein [K03406]
- Pfl01_4343: putative methyl-accepting chemotaxis protein [K03406]
- Pfl01_4431: putative methyl-accepting chemotaxis protein [K03406]
- Pfl01_4308: putative methyl-accepting chemotaxis signal transduction protein [K03406]
- Pfl01_1418: putative methyl-accepting chemotaxis protein [K03406]
- Pfl01_4266: putative methyl-accepting chemotaxis protein [K03406]
- Pfl01_1833: putative aerotaxis sensor receptor [K03776]
- Pfl01_4658: methyl-accepting chemotaxis protein [K03776]
- Pfl01_1572: chemotaxis protein CheW [K03408]
- Pfl01_1571: putative chemotaxis-related protein [K03408]
- Pfl01_1566: chemotaxis histidine kinase [K03407; EC 2.7.13.3]
- Pfl01_1564: chemotaxis protein CheY [K03413]
- Pfl01_2648: putative chemotaxis response regulator protein-glutamate methylesterase [K03412; EC 3.1.1.61, 3.5.1.44]
- Pfl01_1567: chemotaxis response regulator protein-glutamate methylesterase [K03412; EC 3.1.1.61, 3.5.1.44]
- Pfl01_4654: putative chemotaxis protein [K03415]
- cheV (Pfl01_4253): chemotaxis protein [K03415]
- Pfl01_3954: putative chemotaxis protein [K03415]
- pilJ (Pfl01_5305): type IV pilus biogenesis protein/tiwtiching mobility protein/methyl-accepting chemotaxis-related protein [K02660]
- pilI (Pfl01_5306): type IV pili signal transduction protein/twitching mobility protein [K02659]
- Pfl01_5304: putative chemotaxis histidine kinase/response regulator fusion protein [K06596]
- pilG (Pfl01_5308): type IV pilus response regulator/twitching mobility protein [K02657]
- pilH (Pfl01_5307): type IV pilus response regulator/twitching mobility protein [K02658]
- Pfl01_5303: putative chemotaxis-related protein [K06598]
- Pfl01_1054: putative chemotaxis-related methyltransferase [K13486]
- Pfl01_1052: putative methyl-accepting chemotaxis protein [K13487]
- Pfl01_1053: putative chemotaxis-related protein [K13488]
- Pfl01_1055: putative chemotaxis-related protein [K13489]
- Pfl01_1056: putative chemotaxis-related two-component system, sensor kinase [K13490]
- Pfl01_1057: putative chemotaxis-related two-component system, response regulator [K13491; EC 3.1.1.61]
- Pfl01_1058: putative chemotaxis-related, two component system response regulator [K11444; EC 2.7.7.65]
- Pfl01_2650: putative two-component system, response regulator protein [K13589]
- Pfl01_2458: putative two component sensor kinase [K14986; EC 2.7.13.3]
- adnA (Pfl01_1532): putative two-component system, response regulator nitrogen regulation protein NR(I) [K10941]
- Pfl01_1533: PAS/PAC sensor signal transduction histidine kinase [K10942; EC 2.7.13.3]
- Pfl01_1534: two-component response regulator [K10943]
- dctB (Pfl01_4539): putative two-component system, sensor kinase [K17060; EC 2.7.13.3]
- dctD (Pfl01_4540): putative two-component system, response regulator [K17061]
- gltL (Pfl01_4538): L-aspartate ABC transporter ATP-binding protein / L-glutamate ABC transporter ATP-binding protein [K10004; EC 7.4.2.1]
- gltK (Pfl01_4537): L-glutamate ABC transporter membrane protein / L-aspartate ABC transporter membrane protein [K10002]
- gltJ (Pfl01_4536): L-aspartate ABC transporter membrane protein / L-glutamate ABC transporter membrane protein [K10003]
- gltI (Pfl01_4535): L-glutamate-binding protein / L-aspartate-binding protein [K10001]
- Pfl01_1917: putative L-asparaginase II precursor [K05597; EC 3.5.1.38]
- crp (Pfl01_5111): cyclic AMP receptor protein,catabolite gene activator [K10914]
- Pfl01_0199: putative regulatory protein [K10914]
- Pfl01_1398: putative cyclic nucleotide-binding protein [K10914]
- Pfl01_3373: putative glutaminase [K01425; EC 3.5.1.2]
- Pfl01_0820: putative two-component system, sensor kinase [K15011; EC 2.7.13.3]
- Pfl01_0821: putative two-component system, response regulator [K15012]
- petA (Pfl01_4692): ubiquinol-cytochrome c reductase iron-sulfur subunit [K00411; EC 7.1.1.8]
- petB (Pfl01_4691): cytochrome B [K00412]
- petC (Pfl01_4690): putative ubiquinol--cytochrome C reductase, cytochrome C1 [K00413]
- Pfl01_3552: putative cytochrome C [K08738]
- Pfl01_4480: conserved hypothetical protein [K08738]
- Pfl01_2512: putative cytochrome C oxidase subunit [K00404; EC 7.1.1.9]
- Pfl01_1823: putative cytochrome C oxidase subunit [K00404; EC 7.1.1.9]
- Pfl01_1827: putative cytochrome C oxidase subunit [K00404; EC 7.1.1.9]
- Pfl01_1822: putative cytochrome oxidase subunit [K00405]
- Pfl01_1826: putative cytochrome oxidase subunit [K00405]
- Pfl01_1825: putative cytochrome C oxidase subunit [K00407]
- Pfl01_1821: cytochrome C oxidase subunit [K00407]
- Pfl01_1820: putative cytochrome c [K00406]
- Pfl01_1824: cb-type cytochrome C oxidase subunit III [K00406]
- Pfl01_3386: cytochrome bd quinol oxidase subunit 1 apoprotein [K00425; EC 7.1.1.7]
- Pfl01_4893: cytochrome bd quinol oxidase subunit 1 apoprotein [K00425; EC 7.1.1.7]
- Pfl01_3385: cytochrome bd quinol oxidase subunit 2 apoprotein [K00426; EC 7.1.1.7]
- Pfl01_4892: cytochrome bd quinol oxidase subunit 2 apoprotein [K00426; EC 7.1.1.7]
- Pfl01_0491: putative outer membrane protein [K12340]
- Pfl01_0608: putative toxin A [K19615]
- Pfl01_0609: putative toxin A [K19615]
- wza (Pfl01_3833): putative polysaccharide export protein [K01991]
- Pfl01_2021: putative polysaccharide export protein [K01991]
- wzb (Pfl01_3845): putative protein-tyrosine phosphatase [K25307; EC 3.1.3.48]
- Pfl01_4172: low molecular weight phosphotyrosine protein phosphatase [K25307; EC 3.1.3.48]
- wzc (Pfl01_3844): tyrosine-protein kinase [K16692; EC 2.7.10.3]
- Pfl01_3126: putative Sigma-24 (FecI) factor [K23514]
- Pfl01_5187: putative RNA polymerase sigma factor [K23514]
- Pfl01_0925: putative RNA polymerase sigma factor [K23514]
- Pfl01_3796: putative RNA polymerase sigma factor [K23514]
- fecI (Pfl01_0123): putative sigma 24 factor, FecI [K23514]
- Pfl01_0924: putative iron transport-related regulatory protein [K07165]
- fecR (Pfl01_3785): FecR transmembrane sensor [K07165]
- Pfl01_0930: putative transmembrane sensor protein [K07165]
- Pfl01_3797: putative transmembrane sensor [K07165]
- Pfl01_3125: Putative FecR protein [K07165]
- Pfl01_2564: putative inner membrane sensor for iron transport [K07165]
- fecR (Pfl01_0122): regulator of iron dicitrate transport [K07165]
- Pfl01_3197: putative iron siderophore-related protein [K07165]
- Pfl01_4378: putative regulatory protein [K07165]
- Pfl01_5188: putative anti sigma factor [K07165]
- Pfl01_3979: histidine kinase [K20973; EC 2.7.13.3]
- Pfl01_4211: putative two-component sensor kinase and response regulator [K20974; EC 2.7.13.3]
- Pfl01_1543: conserved hypothetical protein [K20976]
- Pfl01_1542: putative response regulator [K20977]
- Pfl01_1541: putative anti sigma factor antagonist [K20978]
- flgM (Pfl01_4255): negative regulator of flagellin synthesis [K02398]

The pathway described above: Two-component system - Pseudomonas fluorescens Pf0-1
KEGG pathway pfo02020
Class: Environmental Information Processing > Signal transduction
